One subsystem of Mergem of Mus musculus translated to metanetx (mergem v1.1.0) (natJimenez/eukaryo_methods), a genome-scale metabolic model of an organism or community that the file does not name: 3 reactions and 4 genes.
The model file names no subsystems; reactions are grouped by the subsystem or pathway that their identifiers have in BiGG, VMH, KEGG or MetaCyc, so a group may be only a fragment of its pathway.

1. Cytochrome P450 2C9
   H+ + Limonene + NADPH + Oxygen => (-)-Trans-Carveol + H2O + NADP+  (cytoplasm)
   Genes: (113830663) or (113830663) or (100752064 and 100751491 and 100772776)

2. Cytochrome P450 2C9, EC 1.14.13.49
   H+ + Limonene + NADPH + Oxygen => H2O + NADP+ + Perillyl Alcohol  (cytoplasm)
   Genes: (113830663) or (113830663) or (100752064 and 100751491 and 100772776)

3. Cytochrome P450 2C9
   (+)-Alpha-Pinene + H+ + NADPH + Oxygen => Alpha-Pinene Oxide + H2O + NADP+  (cytoplasm)
   Genes: (113830663) or (113830663) or (100752064 and 100751491 and 100772776)

Genes: 113830663, 100752064, 100751491, 100772776

Subsystem: Limonene and pinene degradation